The Consensus Genome-Scale Metabolic Model of Yeast (hongzhonglu/digital_cell_course): Nicotinate and nicotinamide metabolism
Organism: Saccharomyces cerevisiae S288C
9 reactions and 13 genes.

- H2O + NAD => ADP-ribose + H+ + nicotinamide in the nucleus. NAD nucleosidase nuclear (EC 3.5.1.-), encoded by SIR2 [YDL042C] or HST4 [YDR191W] or HST1 [YOL068C] or HST3 [YOR025W] or HST2 [YPL015C]. PMID 17482543. KEGG R00102; MetaNetX MNXR101888.
- ATP + NADH => ADP + H+ + NADPH in the cytoplasm. NADH kinase (EC 2.7.1.23, 2.7.1.86), encoded by YEF1 [YEL041W] or UTR1 [YJR049C]. PMID 15978040. KEGG R00105; MetaNetX MNXR106390.
- ATP + H+ + nicotinate + PRPP => ADP + diphosphate + nicotinic acid D-ribonucleotide + phosphate in the cytoplasm. NAPRtase (EC 6.3.4.21), encoded by NPT1 [YOR209C]. KEGG R01724; MetaNetX MNXR101909.
- ATP + H+ + nicotinic acid D-ribonucleotide => deamido-NAD(+) + diphosphate in the cytoplasm. nicotinate-nucleotide adenylyltransferase (EC 2.7.7.1, 2.7.7.18), encoded by NMA2 [YGR010W] or NMA1 [YLR328W]. PMID 15078171. KEGG R03005; MetaNetX MNXR101978.
- ATP + deamido-NAD(+) + H2O + L-glutamine => AMP + diphosphate + H+ + L-glutamate + NAD in the cytoplasm. NAD synthase (EC 6.3.5.1), encoded by QNS1 [YHR074W]. PMID 12771147. KEGG R00257; MetaNetX MNXR97678.
- ATP + H+ + nicotinate + PRPP => ADP + diphosphate + nicotinic acid D-ribonucleotide + phosphate in the mitochondrion. NAPRtase (EC 6.3.4.21), encoded by NPT1 [YOR209C]. KEGG R01724; MetaNetX MNXR101909.
- nicotinamide + S-adenosyl-L-methionine => 1-methylnicotinamide + S-adenosyl-L-homocysteine in the cytoplasm. nicotinamide N-methyltransferase (EC 2.1.1.-), encoded by NNT1 [YLR285W]. PMID 12736687. KEGG R01269; MetaNetX MNXR101981.
- ATP + H+ + NMN => diphosphate + NAD in the nucleus. nicotinamide-nucleotide adenylyltransferase (EC 2.7.7.1, 2.7.7.18), encoded by NMA2 [YGR010W] or NMA1 [YLR328W]. PMID 15078171. KEGG R00137; MetaNetX MNXR95841.
- 2 H+ + PRPP + quinolinate => CO2 + diphosphate + nicotinic acid D-ribonucleotide in the cytoplasm. nicotinate-nucleotide diphosphorylase (carboxylating) (EC 2.4.2.19), encoded by BNA6 [YFR047C]. KEGG R03348; MetaNetX MNXR101980.

Genes: SIR2, HST4, HST1, HST3, HST2, QNS1, YEF1, UTR1, NPT1, NNT1, NMA2, NMA1, BNA6